One subsystem of AGORA2 Salmonella enterica subsp enterica serovar Enteritidis str 596866 22, a genome-scale metabolic model of Salmonella enterica subsp enterica serovar Enteritidis str 596866 22, version 2.01: 20 reactions and 23 genes.

reaction | equation | compartment | EC | gene rule | PMID
Methyltransferase | 5 Methyltetrahydropteroyltri L glutamate + S-Adenosyl-L-homocysteine + proton <-> S-Adenosyl-L-methionine + Tetrahydropteroyltri L glutamate | cytosol | 2.1.1.- | SEEE6622_RS24250 | -
S-adenosylhomocysteine nucleosidase reversible | S-Adenosyl-L-homocysteine + Water <-> Adenine + S-Ribosyl-L-homocysteine | cytosol | 3.2.2.9 | SEEE6622_RS36650 and SEEE6622_RS36650 | -
S-ribosylhomocysteine cleavage enzyme | S-Ribosyl-L-homocysteine -> 4,5-dihydroxy-2,3-pentanedione + L-homocysteine | cytosol | 4.4.1.21 | SEEE6622_RS37920 | -
Cystathionine Beta-Synthase | L-homocysteine + L-serine -> L-cystathionine + Water | cytosol | 4.2.1.22 | 910414.3.2921_5.peg or 910414.3.2933_7.peg or 910414.3.337_7.peg | -
cystathionine b-lyase | L-cystathionine + Water -> L-homocysteine + Ammonium + Pyruvate | cytosol | 4.4.1.8 | 910414.3.1220_18.peg | -
Methionine Synthase | 5-Methyltetrahydrofolate + L-homocysteine -> proton + L-methionine + 5,6,7,8-Tetrahydrofolate | cytosol | 2.1.1.13 | 910414.3.2217.peg | -
Methionine Adenosyltransferase | ATP + Water + L-methionine -> S-Adenosyl-L-methionine + hydrogenphosphate + Diphosphate | cytosol | 2.5.1.6 | SEEE6622_RS29930 | -
L-methionine-S-oxide reductase, reversible | L-Methionine Sulfoxide + Reduced thioredoxin <-> Water + L-methionine + Oxidized thioredoxin | cytosol | 1.8.4.13, 1.8.4.14 | SEEE6622_RS33230 | -
cysteine synthase (Thiosulfate) | O-Acetyl-L-serine + Reduced thioredoxin + thiosulfate(2-) <-> Acetate + L-cysteine + proton + Sulfite + Oxidized thioredoxin | cytosol | 2.5.1.47 | SEEE6622_RS37480 | -
Cysteine Desulfhydrase | L-cysteine + Water -> Hydrogen sulfide + Ammonium + Pyruvate | cytosol | 4.4.1.1 | SEEE6622_RS29580 | -
cysteine synthase | O-Acetyl-L-serine + Hydrogen sulfide -> Acetate + L-cysteine + proton | cytosol | 2.5.1.47 | 910414.3.2921_5.peg or 910414.3.2933_7.peg or 910414.3.337_7.peg | -
O-Acetyl-L-homoserine succinate-lyase (adding cysteine) | O-Acetyl-L-homoserine + L-cysteine -> Acetate + L-cystathionine + proton | cytosol | 2.5.1.48 | 910414.3.215.peg | -
O-succinylhomoserine lyase reversible | L-cysteine + O-Succinyl-L-homoserine <-> L-cystathionine + proton + Succinate | cytosol | 4.2.99.9 | SEEE6622_RS24970 | -
O-succinylhomoserine lyase (elimination), reversible | Water + O-Succinyl-L-homoserine <-> 2-Oxobutanoate + proton + Ammonium + Succinate | cytosol | 4.2.99.9 | SEEE6622_RS24970 | -
5 methyltetrahydropteroyltriglutamate homocysteine S methyltransferase | 5 Methyltetrahydropteroyltri L glutamate + L-homocysteine -> L-methionine + Tetrahydropteroyltri L glutamate | cytosol | 2.1.1.14 | 910414.3.59_18.peg | -
homoserine O-succinyltransferase | L-homoserine + Succinyl-CoA -> Coenzyme A + O-Succinyl-L-homoserine | cytosol | 2.3.1.46 | 910414.3.2225.peg | -
RE3009C | Phosphoadenosine phosphosulfate + Reduced thioredoxin -> 2 proton + adenosine 3,5-bismonophosphate(4-) + Sulfite + Oxidized thioredoxin | cytosol | - | unknown gene and SEEE6622_RS30680 | -
Serine acetyltransferase (EC 2.3.1.30) | Acetyl-CoA + L-serine -> O-Acetyl-L-serine + Coenzyme A | cytosol | 2.3.1.30 | 910414.3.3775_1.peg | -
2-keto-4-methylthiobutyrate transamination | 2-keto-4-methylthiobutyrate + L-glutamate -> 2-Oxoglutarate + L-methionine | cytosol | 2.6.1.5, 2.6.1.57 | SEEE6622_RS35105 | -
L-Serine Ammonia-Lyase Ec:4.3.1.17 | L-serine -> Ammonium + Pyruvate | cytosol | 4.3.1.17 | (SEEE6622_RS30530 or SEEE6622_RS29185 or SEEE6622_RS40025 or SEEE6622_RS43985) and (SEEE6622_RS43985 or SEEE6622_RS40025 or SEEE6622_RS29185 or SEEE6622_RS30530) | -

Subsystem: Methionine and cysteine metabolism